L-phenylalanine degradation II (anaerobic) in an organism or community that the file does not name
Subsystem of metaCycRxns (SysBioChalmers/RAVEN), a genome-scale metabolic model of an organism or community that the file does not name. It holds 3 reactions.

- 2-Oxoglutarate + L-Phenylalanine <=> L-Glutamate + Phenylpyruvate. L-Phenylalanine:2-oxoglutarate aminotransferase (EC 2.6.1.1, 2.6.1.57, 2.6.1.27), no gene assigned.
- Phenylpyruvate + H+ => CO2 + alpha-Tolualdehyde. Phenylpyruvate carboxy-lyase (EC 4.1.1.43), no gene assigned.
- NAD + alpha-Tolualdehyde + H2O <=> NADH + 2-phenylacetate + 2 H+. Phenylacetaldehyde:NAD+ oxidoreductase (EC 1.2.1.39), no gene assigned.